carveme_model (zimmmermann-kogadeeva-group/GEMsembler): Murein Recycling
Organism: an organism or community that the file does not name
12 reactions and 6 genes.
The model file names no subsystems; reactions are grouped by the subsystem or pathway that their identifiers have in BiGG, VMH, KEGG or MetaCyc, so a group may be only a fragment of its pathway.

1. D-alanine-D-alanine dipeptidase, EC 3.4.13.22
   D-Alanyl-D-alanine + H2O => 2 D-Alanine  (cytosol)
   Genes: WP_003641026.1

2. Murein D,D-endopeptidase (murein4px4p) (periplasm)
   H2O + Two disacharide linked murein units, tetrapeptide corsslinked tetrapeptide (A2pm->D-ala) (middle of chain) => Two linked disacharide tetrapeptide murein units (uncrosslinked, middle of chain)  (periplasm)
   Genes: WP_011101331.1 or WP_011101812.1

3. Murein lytic transglycosylase (murein4p4p) (periplasm)
   Two linked disacharide tetrapeptide murein units (uncrosslinked, middle of chain) => 2 N-Acetyl-D-glucosamine(anhydrous)N-Acetylmuramyl-tetrapeptide  (periplasm)

4. N-Acetyl-D-glucosamine(anhydrous)N-Acetylmuramyl-tetrapeptide amidase (periplasm)
   N-Acetyl-D-glucosamine(anhydrous)N-Acetylmuramyl-tetrapeptide + H2O => L-alanine-D-glutamate-meso-2,6-diaminoheptanedioate-D-alanine + N-Acetyl-D-glucosamine(anhydrous)N-Acetylmuramic acid  (periplasm)
   Genes: WP_011101574.1

5. Tetrapeptide L,D-carboxypeptidase (periplasm)
   L-alanine-D-glutamate-meso-2,6-diaminoheptanedioate-D-alanine + H2O => L-alanine-D-glutamate-meso-2,6-diaminoheptanedioate + D-Alanine  (periplasm)
   Genes: WP_011101812.1

6. Tripeptide (LalaDgluMdap) transport via ABC system (periplasm)
   L-alanine-D-glutamate-meso-2,6-diaminoheptanedioate [periplasm] + ATP [cytosol] + H2O [cytosol] => L-alanine-D-glutamate-meso-2,6-diaminoheptanedioate [cytosol] + ADP [cytosol] + H+ [cytosol] + Phosphate [cytosol]
   Genes: WP_003642739.1

7. UDP-N-acetylmuramate:L-alanyl-gamma-D-glutamyl-meso-diaminopimelate ligase
   L-alanine-D-glutamate-meso-2,6-diaminoheptanedioate + ATP + UDP-N-acetylmuramate => ADP + H+ + Phosphate + UDP-N-acetylmuramoyl-L-alanyl-D-gamma-glutamyl-meso-2,6-diaminopimelate  (cytosol)

8. Tetrapeptide (LalaDgluMdapDala) transport via ABC system (periplasm)
   L-alanine-D-glutamate-meso-2,6-diaminoheptanedioate-D-alanine [periplasm] + ATP [cytosol] + H2O [cytosol] => L-alanine-D-glutamate-meso-2,6-diaminoheptanedioate-D-alanine [cytosol] + ADP [cytosol] + H+ [cytosol] + Phosphate [cytosol]
   Genes: WP_003642739.1

9. Tetrapeptide L,D-carboxypeptidase
   L-alanine-D-glutamate-meso-2,6-diaminoheptanedioate-D-alanine + H2O => L-alanine-D-glutamate-meso-2,6-diaminoheptanedioate + D-Alanine  (cytosol)
   Genes: WP_011101543.1

10. N-Acetyl-D-glucosamine(anhydrous)N-Acetylmuramyl-tetrapeptide L,D-carboxypeptidase (periplasmic)
   N-Acetyl-D-glucosamine(anhydrous)N-Acetylmuramyl-tetrapeptide + H2O => D-Alanine + N-Acetyl-D-glucosamine(anhydrous)N-Acetylmuramyl-tripeptide  (periplasm)
   Genes: WP_011101812.1

11. N-Acetyl-D-glucosamine(anhydrous)N-Acetylmuramyl-tripeptide amidase (periplasm)
   N-Acetyl-D-glucosamine(anhydrous)N-Acetylmuramyl-tripeptide + H2O => L-alanine-D-glutamate-meso-2,6-diaminoheptanedioate + N-Acetyl-D-glucosamine(anhydrous)N-Acetylmuramic acid  (periplasm)
   Genes: WP_011101574.1

12. Murein D,D-endopeptidase (murein5px4p) (periplasm)
   H2O + Two disacharide linked murein units, pentapeptide crosslinked tetrapeptide (A2pm->D-ala) (middle of chain) => Two linked disacharide pentapeptide and tetrapeptide murein units (uncrosslinked, middle of chain)  (periplasm)
   Genes: WP_011101331.1 or WP_011101812.1

Genes: WP_003642739.1, WP_011101543.1, WP_011101812.1, WP_011101574.1, WP_003641026.1, WP_011101331.1